Butanoate metabolism in Lactobacillus vaginalis ATCC 49540
Subsystem of AGORA2 Lactobacillus vaginalis ATCC 49540, a genome-scale metabolic model of Lactobacillus vaginalis ATCC 49540, version 2.01. It holds 3 reactions and 4 genes.
Reactions are grouped by the subsystem they have in other AGORA2 strains.

- R R 2 3 Butanediol + Nicotinamide adenine dinucleotide <=> (R)-Acetoin + proton + Nicotinamide adenine dinucleotide - reduced in the cytoplasm. R R butanediol dehydrogenase (EC 1.1.1.4), encoded by g.2018.peg.1469.
- Acetoacetyl-CoA + proton + Nicotinamide adenine dinucleotide phosphate - reduced => (S)-3-hydroxybutanoyl-CoA(4-) + Nicotinamide adenine dinucleotide phosphate in the cytoplasm. acetoacetyl-CoA reductase reversible, encoded by g.2018.peg.595 or g.2018.peg.893 or g.2018.peg.595 or g.2018.peg.893.
- (S,S)-2,3-Butanediol + Nicotinamide adenine dinucleotide <=> (S)-Acetoin + proton + Nicotinamide adenine dinucleotide - reduced in the cytoplasm. (S,S)-Butane-2,3-diol:NAD+ oxidoreductase (EC 1.1.1.76), encoded by g.2018.peg.1626.